Path2Models BMID000000141938: Terpenoid backbone biosynthesis
Organism: Parvibaculum lavamentivorans (strain DS-1 / DSM 13023 / NCIMB 13966)
16 reactions and 27 genes.
The model assigns no subsystems; reactions are grouped by the KEGG pathway of their KEGG reaction, so a group may be only a fragment of its pathway. Arrows are two-way because the pipeline did not curate directions.

1. Acetyl-CoA:acetyl-CoA C-acetyltransferase (MNXR341_i), EC 2.3.1.16, 2.3.1.9
   CoA + acetoacetyl-CoA(4-) <=> 2 acetyl-CoA(4-)  (intracellular)
   Genes: Plav_0090 or Plav_0359 or Plav_0464 or Plav_0494 or Plav_1545 or Plav_1573 or Plav_1757 or Plav_2783 or Plav_3070 or Plav_3240
   KEGG R00238

2. 1-Deoxy-D-xylulose-5-phosphate pyruvate-lyase (carboxylating) (MNXR1819_i), EC 2.2.1.7
   H(+) + pyruvate + D-glyceraldehyde 3-phosphate <=> CO(2) + 1-deoxy-D-xylulose 5-phosphate(2-)  (intracellular)
   Genes: Plav_0781 or MetaCyc_GHQA_791_MONOMER
   KEGG R05636

3. 1-Deoxy-D-xylulose-5-phosphate isomeroreductase (MNXR1818_i), EC 1.1.1.267
   H(+) + NADPH + 1-deoxy-D-xylulose 5-phosphate(2-) <=> 2-C-methyl-D-erythritol 4-phosphate(2-) + NADP(+)  (intracellular)
   Genes: Plav_3190 or MetaCyc_GHQA_3234_MONOMER
   KEGG R05688

4. CTP: 2-C-Methyl-D-erythritol 4-phosphate cytidylyltransferase (MNXR3483_i), EC 2.7.7.60
   H(+) + diphosphate(3-) + 4-CDP-2-C-methyl-D-erythritol(2-) <=> H(+) + 2-C-methyl-D-erythritol 4-phosphate(2-) + CTP(3-)  (intracellular)
   Genes: Plav_3132 or MetaCyc_GHQA_2993_MONOMER
   KEGG R05633

5. dimethyallyl diphosphate:NADP+ oxidoreductase (MNXR57608_i), EC 1.17.1.2
   Dimethylallyl diphosphate + H2O + NADP(+) <=> H(+) + NADPH + 1-hydroxy-2-methyl-2-(E)-butenyl 4-diphosphate  (intracellular)
   Genes: Plav_0686 or MetaCyc_GHQA_696_MONOMER
   KEGG R07219

6. (E)-4-hydroxy-3-methylbut-2-en-1-yl-diphosphate:oxidized ferredoxin oxidoreductase (hydrating) (MNXR57061_i), EC 1.17.7.1
   H(+) + 2-C-methyl-D-erythritol 2,4-cyclic diphosphate(2-) + 2 reduced ferredoxin <=> 2 oxidized ferredoxin + H2O + 1-hydroxy-2-methyl-2-(E)-butenyl 4-diphosphate  (intracellular)
   Genes: Plav_1746 or MetaCyc_GHQA_1766_MONOMER
   KEGG R08689

7. R08210 (MNXR55241_i), EC 1.17.1.2
   Dimethylallyl diphosphate + H2O + NAD(+) <=> H(+) + NADH(2-) + 1-hydroxy-2-methyl-2-(E)-butenyl 4-diphosphate  (intracellular)
   Genes: Plav_0686
   KEGG R08210

8. isopentenyl-diphosphate:NAD(P)+ oxidoreductase (MNXR57060_i), EC 1.17.1.2
   H2O + NADP(+) + Isopentenyl diphosphate <=> H(+) + NADPH + 1-hydroxy-2-methyl-2-(E)-butenyl 4-diphosphate  (intracellular)
   Genes: Plav_0686 or MetaCyc_GHQA_696_MONOMER
   KEGG R05884

9. isopentenyl-diphosphate:NAD+ oxidoreductase (MNXR55660_i), EC 1.17.1.2
   H2O + NAD(+) + Isopentenyl diphosphate <=> H(+) + NADH(2-) + 1-hydroxy-2-methyl-2-(E)-butenyl 4-diphosphate  (intracellular)
   Genes: Plav_0686
   KEGG R08209

10. ATP:4-(Cytidine 5'-diphospho)-2-C-methyl-D-erythritol 2-phosphotransferase (MNXR1102_i), EC 2.7.1.148
   H(+) + 4-CDP-2-C-methyl-D-erythritol 2-phosphate + ADP <=> 4-CDP-2-C-methyl-D-erythritol(2-) + ATP  (intracellular)
   Genes: Plav_0721 or MetaCyc_GHQA_731_MONOMER
   KEGG R05634

11. 2-Phospho-4-(cytidine 5'-diphospho)-2-C-methyl-D-erythritol CMP-lyase (cyclizing) (MNXR3474_i), EC 4.6.1.12
   4-CDP-2-C-methyl-D-erythritol 2-phosphate <=> 2-C-methyl-D-erythritol 2,4-cyclic diphosphate(2-) + CMP  (intracellular)
   Genes: Plav_3132 or MetaCyc_GHQA_3176_MONOMER
   KEGG R05637

12. Isopentenyl-diphosphate delta3-delta2-isomerase (MNXR55657_i), EC 5.3.3.2
   Dimethylallyl diphosphate <=> Isopentenyl diphosphate  (intracellular)
   KEGG R01123

13. GPPSYN-RXN (MNXR55238_i), EC 2.5.1.1, 2.5.1.10, 2.5.1.29
   Dimethylallyl diphosphate + Isopentenyl diphosphate <=> Geranyl diphosphate + diphosphate(3-)  (intracellular)
   Genes: Plav_0780
   KEGG R01658

14. Geranyl-diphosphate:isopentenyl-diphosphate geranyltrans-transferase (MNXR55607_i), EC 2.5.1.1, 2.5.1.10, 2.5.1.29
   Geranyl diphosphate + Isopentenyl diphosphate <=> diphosphate(3-) + Farnesyl diphosphate  (intracellular)
   Genes: Plav_0780
   KEGG R02003

15. (2E,6E)-farnesyl-diphosphate:isopentenyl-diphosphate cistransferase (adding 8 isopentenyl units) (MNXR55990_i), EC 2.5.1.31
   Farnesyl diphosphate + 8 Isopentenyl diphosphate <=> 8 diphosphate(3-) + Undecaprenyl diphosphate  (intracellular)
   Genes: Plav_3192 or MetaCyc_GHQA_3236_MONOMER
   KEGG R06447

16. (2E,6E)-farnesyl-diphosphate:isopentenyl-diphosphate farnesyltranstransferase (adding 5 isopentenyl units) (MNXR55805_i), EC 2.5.1.90
   Farnesyl diphosphate + 5 Isopentenyl diphosphate <=> 5 diphosphate(3-) + all-trans-Octaprenyl diphosphate  (intracellular)
   Genes: Plav_0722
   KEGG R09248